Path2Models BMID000000142504: Ubiquinone and other terpenoid-quinone biosynthesis
Organism: Enterococcus faecalis str. Symbioflor 1
8 reactions and 7 genes.
The model assigns no subsystems; reactions are grouped by the KEGG pathway of their KEGG reaction, so a group may be only a fragment of its pathway. Arrows are two-way because the pipeline did not curate directions.

1. 4-(2-carboxyphenyl)-4-oxobutanoyl-CoA dehydratase (cyclizing) (MNXR32993_i), EC 4.1.3.36
   H2O + 1,4-dihydroxy-2-naphthoyl-CoA(4-) <-> H(+) + 4-(2'-carboxyphenyl)-4-oxobutyryl-CoA  (intracellular)
   Genes: EFS1_0325

2. O-Succinylbenzoate:CoA ligase (AMP-forming) (MNXR33936_i), EC 6.2.1.26
   diphosphate(3-) + AMP + 4-(2'-carboxyphenyl)-4-oxobutyryl-CoA <-> CoA + 2-succinatobenzoate + ATP  (intracellular)
   Genes: EFS1_0326

3. (1R,6R)-6-hydroxy-2-succinylcyclohexa-2,4-diene-1-carboxylate hydrolyase (2-succinylbenzoate-forming) (MNXR4945_i), EC 4.2.1.113
   2-succinatobenzoate + H2O <-> (1R,6R)-2-(3-carboxylatopropanoyl)-6-hydroxycyclohexa-2,4-diene-1-carboxylate  (intracellular)
   Genes: EFS1_0330

4. 2-succinyl-6-hydroxy-2,4-cyclohexadiene-1-carboxylate synthase (MNXR57288_i), EC 4.2.99.20
   (1R,6R)-2-(3-carboxylatopropanoyl)-6-hydroxycyclohexa-2,4-diene-1-carboxylate + pyruvate <-> 2-succinyl-5-enolpyruvyl-6-hydroxy-3-cyclohexene-1-carboxylate  (intracellular)
   Genes: EFS1_0329

5. 2-succinyl-5-enolpyruvyl-6-hydroxy-3-cyclohexene-1-carboxylate synthase (MNXR57284_i), EC 2.2.1.9
   H(+) + 2-oxoglutarate + isochorismate(2-) <-> CO(2) + 2-succinyl-5-enolpyruvyl-6-hydroxy-3-cyclohexene-1-carboxylate  (intracellular)
   Genes: EFS1_0328

6. all-trans-polyprenyl diphosphate:1,4-dihydroxy-2-naphthoate polyprenyltransferase (MNXR59899_i), EC 2.5.1.74
   1,4-dihydroxy-2-naphthoate + all-trans-Octaprenyl diphosphate <-> diphosphate(3-) + CO(2) + 2-Demethylmenaquinone  (intracellular)
   Genes: EFS1_1720

7. R06858 (MNXR60301_i), EC 2.5.1.-
   1,4-dihydroxy-2-naphthoate + Phytyl diphosphate <-> diphosphate(3-) + CO(2) + demethylphylloquinone  (intracellular)
   Genes: EFS1_1720

8. chorismate hydroxymutase (MNXR3070_i), EC 5.4.4.2, 5.4.99.6
   chorismate(2-) <-> isochorismate(2-)  (intracellular)
   Genes: EFS1_0327